One subsystem of 892_or_mb1_mdr_rdr_dp_mb2_lib_bz_fix (JorgeAEP/JorgeEspejel_MasterThesis), a genome-scale metabolic model of an organism or community that the file does not name: 13 reactions and 9 genes.
The model file names no subsystems; reactions are grouped by the subsystem or pathway that their identifiers have in BiGG, VMH, KEGG or MetaCyc, so a group may be only a fragment of its pathway.

reaction | equation | compartment | EC | gene rule | PMID
Aldehyde dehydrogenase  propanal  NAD | H2O + Nicotinamide adenine dinucleotide + Propanal → 2 H+ + Nicotinamide adenine dinucleotide - reduced + Propionate (n-C3:0) | cytosol | - | OIDAAP_03814 | -
Aldehyde dehydrogenase  aminoacetaldehyde  NAD | H2O + Nicotinamide adenine dinucleotide + Aminoacetaldehyde C2H5NO → Glycine + 2 H+ + Nicotinamide adenine dinucleotide - reduced | cytosol | - | OIDAAP_03814 | -
Aldehyde dehydrogenase  methylmalonate semialdehyde  NAD | H2O + S Methylmalonate semialdehyde + Nicotinamide adenine dinucleotide → 2 H+ + Methylmalonate + Nicotinamide adenine dinucleotide - reduced | cytosol | - | OIDAAP_03814 | -
Aldehyde dehydrogenase  pentanal  NAD | H2O + Nicotinamide adenine dinucleotide + Pentanal → 2 H+ + Nicotinamide adenine dinucleotide - reduced + Pentanoate | cytosol | 1.2.1.19, 1.2.1.24, 1.2.1.3 | OIDAAP_03814 | -
Aldehyde dehydrogenase  hexanal  NAD | H2O + Hexanal + Nicotinamide adenine dinucleotide → 2 H+ + Hexanoate (n-C6:0) + Nicotinamide adenine dinucleotide - reduced | cytosol | 1.2.1.3, 1.2.1.36, 1.2.1.48, 1.2.1.5 | OIDAAP_03814 | -
Arabinose reductase | L-Arabinose + H+ + Nicotinamide adenine dinucleotide phosphate - reduced ⇌ L Arabinitol + Nicotinamide adenine dinucleotide phosphate | cytosol | 1.1.1.2, 1.1.1.21 | OIDAAP_04510 | -
FORAMD | Formamide + H2O → Formate + Ammonium | cytosol | 3.5.1.49 | OIDAAP_01553 | -
Inositol catabolic reactions  lumped | 2-Inosose + ATP → ADP + Dihydroxyacetone phosphate + 2 H+ + Malonate semialdehyde | cytosol | - | OIDAAP_03526 and OIDAAP_03527 and OIDAAP_03528 | -
Methyl cis aconitase | 2-Methylcitrate ⇌ Methylisocitrate | cytosol | - | - | -
Maltodextrin glucosidase  dextrin | Dextrin + 2 H2O → 2 D-Glucose | cytosol | - | OIDAAP_00371 | -
D sorbitol dehydrogenase | Flavin adenine dinucleotide oxidized + D-Sorbitol ⇌ Flavin adenine dinucleotide reduced + L Sorbose | cytosol | 1.1.99.21 | - | -
Tartrate decarboxylase | H+ + L-tartrate → CO2 + (R)-Glycerate | cytosol | 4.1.1.73 | OIDAAP_01364 | -
2 hydroxy 3 oxopropionate reductase  NAD | (R)-Glycerate + Nicotinamide adenine dinucleotide ⇌ 2 Hydroxy 3 oxopropanoate + H+ + Nicotinamide adenine dinucleotide - reduced | cytosol | 1.1.1.60 | OIDAAP_02030 | -

Subsystem: Carbohydrates and related molecules